output_orthofinder_from_IAI1 (PaulineGHG/aucomana): Reactions with no subsystem (part 2 of 3)
Organism: an organism or community that the file does not name
535 reactions and 511 genes.

- a reduced thioredoxin + a ribonucleoside diphosphate -> a 2'-deoxyribonucleoside 5'-diphosphate + an oxidized thioredoxin + H2O in the cytosol. ribonucleoside diphosphate reductase 1, encoded by (CP000802_1_2801) or (CP000802_1_2365) or (CP000802_1_2802) or (CP000802_1_2364).
- a pyrimidine nucleoside + H2O + H+ -> a pyrimidine base + D-ribofuranose in the cytosol. ribonucleoside hydrolase 2, encoded by CP000802_1_2288.
- ATP + ribulose <-> ADP + L(or D)-ribulose 5-phosphate + H+ in the cytosol. L-ribulokinase, encoded by CP000802_1_0067.
- an [RNA]-3'-ribonucleoside-3'-phosphate + ATP -> an [RNA]-3'-ribonucleoside-2',3'-cyclophosphate + diphosphate + AMP in the cytosol. RNA 3'-terminal phosphate cyclase, encoded by CP000802_1_3619.
- uroporphyrinogen-I + 4 H+ -> coproporphyrinogen I + 4 CO2 in the cytosol. uroporphyrinogen decarboxylase, encoded by CP000802_1_4232.
- an apo-AsbD acyl-carrier protein + coenzyme A <-> adenosine 3',5'-bisphosphate + a holo-[AsbD acyl-carrier protein] + H+ in the cytosol. holo-[acyl-carrier-protein] synthase 1, encoded by (CP000802_1_2709) or (CP000802_1_3677).
- adenosine 3',5'-bisphosphate + H2O -> phosphate + AMP in the cytosol. PAPS (adenosine 3'-phosphate 5'-phosphosulfate) 3'(2'),5'-bisphosphate nucleotidase, encoded by CP000802_1_4467.
- an apo-[VibB aryl-carrier protein] + coenzyme A <-> a holo-[VibB aryl-carrier protein] + adenosine 3',5'-bisphosphate + H+ in the cytosol. holo-[acyl-carrier-protein] synthase 1, encoded by (CP000802_1_2709) or (CP000802_1_3677) or (CP000802_1_3926).
- 2,3-dihydroxybenzoate + a holo-[VibB aryl-carrier protein] + ATP -> a 2,3-dihydroxybenzoyl-[VibB] + AMP + diphosphate in the cytosol. 2,3-dihydroxybenzoate-AMP ligase component of enterobactin synthase multienzyme complex, encoded by CP000802_1_0644.
- 7,8-dihydromonapterin -> glycolaldehyde + 6-(hydroxymethyl)-7,8-dihydropterin in the cytosol. D-erythro-7,8-dihydroneopterin triphosphate 2'-epimerase and dihydroneopterin aldolase, encoded by (CP000802_1_2442) or (CP000802_1_3234).
- a myo-inositol monophosphate + H2O -> myo-inositol + phosphate in the cytosol. glucose-1-phosphatase/inositol phosphatase, encoded by (CP000802_1_2674) or (CP000802_1_1110).
- 1D-myo-inositol 5-monophosphate + H2O -> myo-inositol + phosphate in the cytosol. glucose-1-phosphatase/inositol phosphatase, encoded by (CP000802_1_2674) or (CP000802_1_1110).
- 1D-myo-inositol 6-monophosphate + H2O -> myo-inositol + phosphate in the cytosol. glucose-1-phosphatase/inositol phosphatase, encoded by (CP000802_1_2674) or (CP000802_1_1110).
- wound RNA + ATP + H2O -> an unwound RNA + ADP + phosphate + H+ in the cytosol. RNA helicase, encoded by (CP000802_1_3354) or (CP000802_1_0848) or (CP000802_1_1454) or (CP000802_1_2723) or (CP000802_1_3996) or (CP000802_1_0151).
- H2O + a supercoiled duplex DNA + ATP -> ADP + phosphate + H+ + 2 a single stranded DNA in the cytosol. ATP-dependent DNA helicase, encoded by (CP000802_1_4046) or (CP000802_1_1067) or (CP000802_1_3994) or (CP000802_1_0851) or (CP000802_1_3864).
- a single stranded DNA + H2O -> a ribonucleoside 5'-monophosphate + a single-stranded oligodeoxyribonucleotide in the cytosol. exonuclease VII, large subunit, encoded by (CP000802_1_0492) or (CP000802_1_2646).
- a single stranded DNA + H2O -> a 5'-phosphooligonucleotide in the cytosol. endonuclease IV with intrinsic 3'-5' exonuclease activity, encoded by CP000802_1_2285.
- a single stranded DNA + a ribonucleoside triphosphate -> ssDNA/pppN(pN)n-1 hybrid + diphosphate in the cytosol. DNA primase, encoded by CP000802_1_3244.
- S-adenosyl-L-methionine + a guanine745 in 23S rRNA -> an N1-methylguanine745 in 23S rRNA + S-adenosyl-L-homocysteine + H+ in the cytosol. 23S rRNA m1G745 methyltransferase, encoded by CP000802_1_1904.
- S-adenosyl-L-methionine + a guanine2445 in 23S rRNA -> an N2-methylguanine2445 in 23S rRNA + S-adenosyl-L-homocysteine + H+ in the cytosol. 16S RNA m2G1207 methylase, encoded by CP000802_1_4603.
- S-adenosyl-L-methionine + a guanine1207 in 16S rRNA -> S-adenosyl-L-homocysteine + an N2-methylguanine1207 in 16S rRNA + H+ in the cytosol. 16S RNA m2G1207 methylase, encoded by CP000802_1_4603.
- S-adenosyl-L-methionine + guanosine2251 in 23S rRNA -> 2-O-methylguanosine2251 in 23S rRNA + S-adenosyl-L-homocysteine + H+ in the cytosol. 23S rRNA (Gm2251)-methyltransferase, encoded by CP000802_1_4423.
- S-adenosyl-L-methionine + a cytosine967 in 16S rRNA -> a 5-methylcytosine967 in 16S rRNA + S-adenosyl-L-homocysteine + H+ in the cytosol. 16S rRNA m5C967 methyltransferase, S-adenosyl-L-methionine-dependent, encoded by CP000802_1_3484.
- S-adenosyl-L-methionine + a guanine748 in 23S rRNA -> S-adenosyl-L-homocysteine + an N1-methylguanine748 in 23S rRNA + H+ in the cytosol. 23S rRNA m1G745 methyltransferase, encoded by CP000802_1_1904.
- S-adenosyl-L-methionine + a uracil747 in 23S rRNA -> a 5-methyluracil747 in 23S rRNA + S-adenosyl-L-homocysteine + H+ in the cytosol. 23S rRNA m(5)U747 methyltransferase, encoded by CP000802_1_0959.
- S-adenosyl-L-methionine + a uracil1939 in 23S rRNA -> a 5-methyluracil1939 in 23S rRNA + S-adenosyl-L-homocysteine + H+ in the cytosol. 23S rRNA (uracil-5)-methyltransferase, encoded by CP000802_1_2920.
- 4 S-adenosyl-L-methionine + adenine1518/adenine1519 in 16S rRNA -> N6-dimethyladenine1518/N6-dimethyladenine1519in 16S rRNA + 4 S-adenosyl-L-homocysteine + 4 H+ in the cytosol. S-adenosylmethionine-6-N',N'-adenosyl (rRNA) dimethyltransferase, encoded by CP000802_1_0057.
- S-adenosyl-L-methionine + a guanine1835 in 23S rRNA -> S-adenosyl-L-homocysteine + an N2-methylguanine1835 in 23S rRNA + H+ in the cytosol. 16S RNA m2G1207 methylase, encoded by CP000802_1_4603.
- S-adenosyl-L-methionine + a cytidine1402 in 16S rRNA -> S-adenosyl-L-homocysteine + an N4-methylcytidine1402 in 16S rRNA + H+ in the cytosol. S-adenosyl-dependent methyltransferase activity on membrane-located substrates, encoded by CP000802_1_0088.
- a uridine55 in tRNA -> a pseudouridine55 in tRNA in the cytosol. tRNA pseudouridine synthase, encoded by (CP000802_1_2926) or (CP000802_1_3360).
- a uridine65 in tRNA -> a pseudouridine65 in tRNA in the cytosol. tRNA pseudouridine synthase, encoded by (CP000802_1_2926) or (CP000802_1_3360).
- a uridine13 in tRNA -> a pseudouridine13 in tRNA in the cytosol. pseudoruidine synthase, encoded by (CP000802_1_2926) or (CP000802_1_2874) or (CP000802_1_3360).
- a uridine32 in tRNA -> a pseudouridine32 in tRNA in the cytosol. tRNA pseudouridine synthase, encoded by (CP000802_1_0062) or (CP000802_1_2926) or (CP000802_1_3360).
- uridine746 in 23S rRNA -> a pseudouridine746 in 23S rRNA in the cytosol. 23S rRNA pseudouridine synthase, encoded by (CP000802_1_0062) or (CP000802_1_2743) or (CP000802_1_1250) or (CP000802_1_4258).
- an α-D-galactoside + H2O -> α-D-galactopyranose + a non galactosylated galactose acceptor in the cytosol. alpha-galactosidase, NAD(P)-binding, encoded by CP000802_1_4359.
- 1-palmitoyl-2-linoleoyl-phosphatidylcholine + H2O -> 1-linoleoyl-sn-glycero-3-phosphocholine + palmitate + H+ in the cytosol. outer membrane phospholipase A, encoded by CP000802_1_4045.
- an oxidized flavin + NADH + H+ -> a reduced flavin + NAD+ in the cytosol. 4-hydroxyphenylacetate 3-monooxygenase small component, Flavin:NADH reductase, encoded by CP000802_1_4573.
- S-adenosyl-L-methionine + a guanine37 in tRNA -> an N1-methylguanine37 in tRNA + S-adenosyl-L-homocysteine + H+ in the cytosol. tRNA (guanine-1-)-methyltransferase, encoded by CP000802_1_2756.
- S-adenosyl-L-methionine + a guanine9 in tRNA -> an N1-methylguanine9 in tRNA + S-adenosyl-L-homocysteine + H+ in the cytosol. tRNA (guanine-1-)-methyltransferase, encoded by CP000802_1_2756.
- an L-asparaginyl-[tRNAAsn] + H2O -> L-asparagine + tRNAAsn + H+ in the cytosol. L-asparaginyl-tRNAasn hydrolase, encoded by CP000802_1_1303.
- L-asparagine <-> D-asparagine in the cytosol. putative amino acid racemase, encoded by CP000802_1_3578.
- (2R,3S)-3-isopropylmalate <-> (2S)-2-isopropylmalate in the cytosol. 3-isopropylmalate isomerase, encoded by (CP000802_1_0077) or (CP000802_1_0076).
- phosphatidylglycerolphosphate (1-oleoyl, 2-palmitoyl) + H2O -> 1-oleoyl-2-palmitoyl-phosphatidylglycerol + phosphate in the cytosol. phosphatidylglycerophosphatase A, encoded by (CP000802_1_0488) or (CP000802_1_1382).
- 2 S-adenosyl-L-methionine + uroporphyrinogen-III -> 2 S-adenosyl-L-homocysteine + precorrin-2 + H+ in the cytosol. fused siroheme synthase 1, 3-dimethyluroporphyriongen III dehydrogenase and siroheme ferrochelatase; uroporphyrinogen methyltransferase, encoded by (CP000802_1_3566) or (CP000802_1_4024).
- isethionate + FMNH2 + dioxygen -> glycolaldehyde + sulfite + H2O + FMN + 2 H+ in the cytosol. alkanesulfonate monooxygenase, FMNH(2)-dependent, encoded by CP000802_1_1040.
- isobutanal + coenzyme A + NAD+ <-> isobutanoyl-CoA + NADH + H+ in the cytosol. fused acetaldehyde-CoA dehydrogenase; iron-dependent alcohol dehydrogenase; pyruvate-formate lyase deactivase, encoded by (CP000802_1_1343) or (CP000802_1_0415).
- a mercapturate + H2O -> an L-cysteine-S-conjugate + acetate in the cytosol. putative peptidase, para-aminobenzoyl-glutamate utilization protein, encoded by CP000802_1_1446.
- nitrite + 3 NADH + 5 H+ -> ammonium + 2 H2O + 3 NAD+ in the cytosol. nitrite reductase, encoded by (CP000802_1_3563) or (CP000802_1_3564).
- a sophorosyloxyfatty acid 6',6''-diacetate + H2O -> a sophorosyloxyfatty acid O(6'')-acetate + acetate + H+ in the cytosol. sophorosyloxyfatty acid 6',6''-diacetate acetylesterase, encoded by CP000802_1_0553.
- a sophorosyloxyfatty acid O(6'')-acetate + H2O -> a sophorosyloxyfatty acid + acetate + H+ in the cytosol. acetyl esterase, encoded by CP000802_1_0553.
- citrate <-> D-threo-isocitrate in the cytosol. bifunctional aconitate hydratase 2 and 2-methylisocitrate dehydratase, encoded by (CP000802_1_0122) or (CP000802_1_1380).
- D-threo-isocitrate + NADP+ <-> oxalosuccinate + NADPH + H+ in the cytosol. isocitrate dehydrogenase (NADP+), encoded by CP000802_1_1251.
- oxalosuccinate + H+ <-> 2-oxoglutarate + CO2 in the cytosol. isocitrate dehydrogenase, specific for NADP+; e14 prophage, encoded by CP000802_1_1251.
- adenosylcobinamide + GTP -> adenosyl-cobinamide phosphate + GDP + H+ in the cytosol. bifunctional cobinamide kinase and cobinamide phosphate guanylyltransferase, encoded by CP000802_1_2108.
- guanosine 2',3'-cyclic monophosphate + H2O -> guanosine 3'-monophosphate + H+ in the cytosol. 2':3'-cyclic-nucleotide 2'-phosphodiesterase, encoded by CP000802_1_4466.
- glycerophosphoglycerol + H2O -> glycerol + sn-glycerol 3-phosphate + H+ in the cytosol. periplasmic glycerophosphodiester phosphodiesterase, encoded by (CP000802_1_3649) or (CP000802_1_2369).
- sn-glycerol 3-phosphate + ubiquinone-8 -> ubiquinol-8 + glycerone phosphate in the cytosol. sn-glycerol-3-phosphate dehydrogenase (anaerobic), encoded by (CP000802_1_2374) or (CP000802_1_2372) or (CP000802_1_3625).
- ubiquinone-6 + sn-glycerol 3-phosphate -> ubiquinol-6 + glycerone phosphate in the cytosol. sn-glycerol 3-phosphate:ubiquinone oxidoreductase, encoded by (CP000802_1_2374) or (CP000802_1_2373) or (CP000802_1_2372) or (CP000802_1_3625).
- uridine 2'3'-cyclic monophosphate + H2O -> uridine 3'-monophosphate + H+ in the cytosol. 2':3'-cyclic-nucleotide 2'-phosphodiesterase, encoded by CP000802_1_4466.
- cytidine 2',3'-cyclic monophosphate + H2O -> cytidine-3'-monophosphate + H+ in the cytosol. 2':3'-cyclic-nucleotide 2'-phosphodiesterase, encoded by CP000802_1_4466.
- adenosine 2',3'-cyclic monophosphate + H2O -> adenosine 3'-monophosphate + H+ in the cytosol. 2':3'-cyclic-nucleotide 2'-phosphodiesterase, encoded by CP000802_1_4466.
- phosphoenolpyruvate + GDP + H+ -> pyruvate + GTP in the cytosol. pyruvate kinase I, encoded by (CP000802_1_1749) or (CP000802_1_1941).
- H+ + 5-fluorocytosine + H2O -> 5-fluorouracil + ammonium in the cytosol. cytosine deaminase, encoded by CP000802_1_0402.
- glycerophosphoserine + H2O -> sn-glycerol 3-phosphate + L-serine + H+ in the cytosol. periplasmic glycerophosphodiester phosphodiesterase, encoded by (CP000802_1_3649) or (CP000802_1_2369).
- L-serine -> ammonium + pyruvate in the cytosol. L-serine deaminase I, encoded by (CP000802_1_3299) or (CP000802_1_1896) or (CP000802_1_2933).
- (1S,2R)-1-C-(indol-3-yl)glycerol 3-phosphate + L-serine -> L-tryptophan + H2O + D-glyceraldehyde 3-phosphate in the cytosol. tryptophan synthase, encoded by (CP000802_1_1363) or (CP000802_1_1362).
- β-D-fructofuranose 6-phosphate <-> dihydroxyacetone + D-glyceraldehyde 3-phosphate in the cytosol. fructose-6-phosphate aldolase 1, encoded by (CP000802_1_4180) or (CP000802_1_0880).
- L-tryptophan + H2O -> indole + pyruvate + ammonium in the cytosol. tryptophanase/L-cysteine desulfhydrase, PLP-dependent, encoded by CP000802_1_3922.
- phosphoenolpyruvate + dADP + H+ -> pyruvate + dATP in the cytosol. pyruvate kinase I, encoded by (CP000802_1_1749) or (CP000802_1_1941).
- dATP + H2O -> dAMP + diphosphate + H+ in the cytosol. dATP pyrophosphohydrolase, encoded by CP000802_1_1952.
- 5-methylcytosine + H2O + H+ -> thymine + ammonium in the cytosol. cytosine deaminase, encoded by CP000802_1_0402.
- thymine + dioxygen + FMNH2 + NADH -> (Z)-2-methylureidoacrylate + H2O + FMN + NAD+ + H+ in the cytosol. monooxygenase of the alternative pyrimidine degradation pathway, encoded by CP000802_1_1122.
- thymine + FMN-N5-peroxide -> (Z)-2-methylureidoacrylate + FMN-N5-oxide in the cytosol. monooxygenase of the alternative pyrimidine degradation pathway, encoded by CP000802_1_1122.
- phosphoenolpyruvate + dGDP + H+ -> pyruvate + dGTP in the cytosol. pyruvate kinase I, encoded by (CP000802_1_1749) or (CP000802_1_1941).
- H2O + dGTP -> H+ + triphosphate + 2'-deoxyguanosine in the cytosol. deoxyguanosine triphosphate triphosphohydrolase, encoded by CP000802_1_0164.
- β-nicotinate D-ribonucleotide + H2O -> β-D-ribosylnicotinate + phosphate in the cytosol. bifunctional UDP-sugar hydrolase and 5'-nucleotidase, encoded by CP000802_1_0557.
- L-threonine + NAD+ -> aminoacetone + CO2 + NADH in the cytosol. threonine 3-dehydrogenase, NAD(P)-binding, encoded by CP000802_1_3830.
- N-acetyl-α-D-muramoyl-L-alanine(1-) + H2O -> L-alanine + N-acetyl-D-muramate in the cytosol. N-acetylmuramoyl-l-alanine amidase II, encoded by (CP000802_1_0114) or (CP000802_1_4410) or (CP000802_1_2956) or (CP000802_1_2561).
- 5-amino-4-imidazolecarboxyamide + 5-phospho-α-D-ribose 1-diphosphate -> 5-amino-1-(5-phospho-D-ribosyl)imidazole-4-carboxamide + diphosphate in the cytosol. 5-amino-4-imidazolecarboxamide phosphoribosyltransferase, encoded by CP000802_1_0546.
- maltoheptaose + H2O -> maltohexaose + D-glucopyranose in the cytosol. putative alpha-glucosidase, encoded by (CP000802_1_0472) or (CP000802_1_3868).
- maltohexaose + H2O -> maltopentaose + D-glucopyranose in the cytosol. putative alpha-glucosidase, encoded by (CP000802_1_0472) or (CP000802_1_3868).
- enterobactin + H2O -> N-(2,3-dihydroxybenzoyl)-L-serine trimer + H+ in the cytosol. enterobactin/ferric enterobactin esterase, encoded by CP000802_1_0633.
- N-(2,3-dihydroxybenzoyl)-L-serine trimer + H2O -> N-(2,3-dihydroxybenzoyl)-L-serine dimer + N-(2,3-dihydroxybenzoyl)-L-serine + H+ in the cytosol. enterobactin/ferric enterobactin esterase, encoded by CP000802_1_0633.
- N-(2,3-dihydroxybenzoyl)-L-serine dimer + H2O -> 2 N-(2,3-dihydroxybenzoyl)-L-serine + H+ in the cytosol. enterobactin/ferric enterobactin esterase, encoded by CP000802_1_0633.
- propionamide + H2O -> propanoate + ammonium in the cytosol. putative synthetase/amidase, encoded by (CP000802_1_0676) or (CP000802_1_4429).
- propanoate + ATP + coenzyme A <-> propanoyl-CoA + ADP + phosphate in the cytosol. Propionate--CoA ligase (ADP-forming), encoded by CP000802_1_2732.
- acetamide + H2O -> acetate + ammonium in the cytosol. putative synthetase/amidase, encoded by (CP000802_1_0676) or (CP000802_1_4429).
- crotonobetainyl-CoA + L-carnitine <-> crotono-betaine + (R)-carnitinyl-CoA in the cytosol. crotonobetainyl CoA:carnitine CoA transferase, encoded by CP000802_1_0042.
- D-altropyranose <-> keto-D-psicose in the cytosol. L-fucose isomerase, encoded by CP000802_1_2938.
- a D-aminoacyl-[tRNA] + H2O -> a D-amino acid + an uncharged tRNA + H+ in the cytosol. D-tyr-tRNA(Tyr) deacylase, encoded by CP000802_1_4113.
- a 4-hydroxy-3-polyprenylbenzoate + H+ -> a 2-(all-trans-polyprenyl)phenol + CO2 in the cytosol. 3-octaprenyl-4-hydroxybenzoate decarboxylase, encoded by CP000802_1_4065.
- N-acetyl-β-neuraminate -> N-acetyl-β-D-mannosamine + pyruvate in the cytosol. N-acetylneuraminate lyase, encoded by CP000802_1_3416.
- 3-(N-morpholino)propanesulfonate + FMNH2 + dioxygen -> 3-(N-morpholino)propanal + sulfite + H2O + FMN + 2 H+ in the cytosol. alkanesulfonate monooxygenase, FMNH(2)-dependent, encoded by CP000802_1_1040.
- an apo-[LYS2 L-2-aminoadipyl-carrier-protein] + coenzyme A -> adenosine 3',5'-bisphosphate + a holo-[LYS2 L-2-aminoadipyl-carrier-protein] + H+ in the cytosol. holo-[acyl-carrier-protein] synthase 1, encoded by (CP000802_1_2709) or (CP000802_1_3677).
- α-ribazole 5'-phosphate + H2O -> α-ribazole + phosphate in the cytosol. putative phosphatase with phosphoglycerate mutase domain, encoded by CP000802_1_0689.
- a peptidoglycan dimer with pentapeptide stems (meso-diaminopimelate containing) + H2O -> a peptidoglycan dimer with pentapeptide stem (meso-diaminopimelate containing) + L-alanyl-γ-D-glutamyl-meso-2,6-diaminopimeloyl-D-alanyl-D-alanine in the cytosol. N-acetylmuramoyl-l-alanine amidase II, encoded by (CP000802_1_0114) or (CP000802_1_4410) or (CP000802_1_2956) or (CP000802_1_2561).
- penicillin G + H2O -> 6-aminopenicillanate + phenylacetate in the cytosol. Penicillin G acylase precursor, encoded by CP000802_1_4573.
- a [lipoyl-carrier protein]-L-lysine + (R)-lipoate + ATP -> a [lipoyl-carrier protein]-N6-[(R)-lipoyl]-L-lysine + AMP + diphosphate + H+ in the cytosol. lipoate-protein ligase A, encoded by CP000802_1_4619.
- a [protein]-Nτ-phospho-L-histidine + H2O -> a [protein]-L-histidine + phosphate in the cytosol. phosphohistidine phosphatase, encoded by CP000802_1_2480.
- a [protein]-L-histidine + 2,3-diphospho-D-glycerate <-> a [protein]-Nπ-phospho-L-histidine + 2/3-phospho-D-glycerate in the cytosol. phosphoglyceromutase 1, encoded by (CP000802_1_0806) or (CP000802_1_3826).
- a [protein]-Nπ-phospho-L-histidine + 2/3-phospho-D-glycerate <-> a [protein]-L-histidine + 2,3-diphospho-D-glycerate in the cytosol. phosphoglyceromutase 1, encoded by (CP000802_1_0806) or (CP000802_1_3826).
- a [protein]-Nπ-phospho-L-histidine + 2-phospho-D-glycerate <-> a [protein]-L-histidine + 2,3-diphospho-D-glycerate in the cytosol. phosphoglyceromutase 1, encoded by (CP000802_1_0806) or (CP000802_1_3826).
- a [protein]-Nπ-phospho-L-histidine + H2O -> a [protein]-L-histidine + phosphate in the cytosol. phosphohistidine phosphatase, encoded by CP000802_1_2480.
- a [protein]-N-phospho-L-histidine + H2O -> a [protein]-L-histidine + phosphate in the cytosol. phosphohistidine phosphatase, encoded by CP000802_1_2480.
- a mature peptidoglycan (meso-diaminopimelate containing) -> a mature peptidoglycan strand (non-reducing terminus) + a mature peptidoglycan with (L-alanyl-γ-D-glutamyl-meso-2,6-diaminopimeloyl-D-alanine) tetrapeptide in the cytosol. membrane-bound lytic murein transglycosylase C, encoded by (CP000802_1_3121) or (CP000802_1_2828) or (CP000802_1_0216) or (CP000802_1_1290).
- a nascent peptidoglycan (meso-DAP containing) -> a nascent peptidoglycan (meso-DAP containing) with GlcNAc terminus + a mature peptidoglycan with (L-alanyl-γ-D-glutamyl-meso-2,6-diaminopimeloyl-D-alanine) tetrapeptide in the cytosol. membrane-bound lytic murein transglycosylase D, encoded by (CP000802_1_3121) or (CP000802_1_2828) or (CP000802_1_0216).
- ethyl acetate + H2O -> acetate + ethanol + H+ in the cytosol. carboxylesterase of pimeloyl-CoA synthesis, encoded by CP000802_1_3611.
- 2-hydroxyisobutyramide + H2O -> 2-hydroxy-2-methylpropanoate + ammonium in the cytosol. putative synthetase/amidase, encoded by (CP000802_1_0676) or (CP000802_1_4429).
- melibionate + H2O -> α-D-galactopyranose + D-gluconate in the cytosol. alpha-galactosidase, NAD(P)-binding, encoded by CP000802_1_4359.
- p-nitrophenyl-α-D-galactopyranoside + H2O -> Galactose + 4-nitrophenol + H+ in the cytosol. alpha-galactosidase, NAD(P)-binding, encoded by CP000802_1_4359.
- an L-phenylalanyl-[tRNAPhe] + an N-terminal arginyl-[protein] -> L-phenylalanyl-L-arginyl-[protein] + a tRNAPhe + H+ in the cytosol. leucyl/phenylalanyl-tRNA-protein transferase, encoded by CP000802_1_0986.
- an L-phenylalanyl-[tRNAPhe] + an N-terminal L-lysyl-[protein] -> L-phenylalanyl-L-lysyl-[protein] + a tRNAPhe + H+ in the cytosol. leucyl/phenylalanyl-tRNA-protein transferase, encoded by CP000802_1_0986.
- phosphoribulosylformimino-AICAR-phosphate + ammonium -> D-erythro-1-(imidazol-4-yl)-glycerol 3-phosphate + 5-amino-1-(5-phospho-D-ribosyl)imidazole-4-carboxamide + H2O + H+ in the cytosol. imidazole glycerol phosphate synthase, encoded by (CP000802_1_2153) or (CP000802_1_2151).
- [(S)-1-aminoethyl]phosphonate + acetyl-CoA -> [(1S)-1-acetamidoethyl]phosphonate + coenzyme A + H+ in the cytosol. putative acyltransferase with acyl-CoA N-acyltransferase domain, encoded by CP000802_1_4333.
- [(R)-1-aminoethyl]phosphonate + acetyl-CoA -> [(1R)-1-acetamidoethyl]phosphonate + coenzyme A + H+ in the cytosol. putative acyltransferase with acyl-CoA N-acyltransferase domain, encoded by CP000802_1_4333.
- (2-aminoethyl)phosphonate + acetyl-CoA -> (2-acetamidoethyl)phosphonate + coenzyme A + 2 H+ in the cytosol. putative acyltransferase with acyl-CoA N-acyltransferase domain, encoded by CP000802_1_4333.
- γ-glutamyl-p-nitroanilide + glycyl-glycine -> 4-nitroaniline + γ-L-glutamyl-glycylglycine in the cytosol. gamma-glutamyltranspeptidase, encoded by CP000802_1_3647.
- a long-linear α-D-glucan + α-D-glucopyranose <-> 2 a short 1,4-α-D-glucan in the cytosol. 4-alpha-glucanotransferase (amylomaltase), encoded by CP000802_1_3616.
- a folate + NADPH + H+ -> a 7,8-dihydrofolate + NADP+ in the cytosol. dihydrofolate reductase isozyme, encoded by (CP000802_1_1673) or (CP000802_1_0054).
- an N-terminal L-alanyl-[S5 protein of 30S ribosome] + acetyl-CoA -> an N-terminal N-acetyl-L-alanyl-[S5 protein of 30S ribosome] + coenzyme A + H+ in the cytosol. acetylase for 30S ribosomal subunit protein S18, encoded by (CP000802_1_4605) or (CP000802_1_1183).
- a 7,8-dihydro-8-oxoguanine in DNA + H2O -> 7,8-dihydro-8-oxoguanine + a 5'-phospho-[DNA] + a [DNA]-nucleotide-3'-phosphate + 4-oxo-2-pentenal + 2 H+ in the cytosol. formamidopyrimidine/5-formyluracil/ 5-hydroxymethyluracil DNA glycosylase, encoded by CP000802_1_3846.
- roseoflavin + ATP -> roseoflavin 5'-phosphate + ADP + H+ in the cytosol. bifunctional riboflavin kinase and FAD synthetase, encoded by CP000802_1_0027.
- roseoflavin 5'-phosphate + ATP + H+ -> roseoflavin adenine dinucleotide + diphosphate in the cytosol. bifunctional riboflavin kinase and FAD synthetase, encoded by CP000802_1_0027.
- a peptide with an N-terminal L-lysine + H2O -> L-lysine + a peptide in the cytosol. aminopeptidase B, encoded by CP000802_1_2663.
- a cytidine34 in tRNAIle2 + L-lysine + ATP -> a lysidine34 in tRNAIle2 + AMP + diphosphate + 2 H+ in the cytosol. tRNA(Ile)-lysidine synthetase, encoded by CP000802_1_0191.
- 2-O-(α-D-glucopyranosyl)-D-glycerate + phosphate <-> α-D-glucopyranose 1-phosphate + D-glycerate in the cytosol. putative glucosyltransferase, encoded by CP000802_1_1417.
- 2 hispidin + hydrogen peroxide -> 3,14'-bihispidinyl + 2 H2O in the cytosol. thiol peroxidase, thioredoxin-dependent, encoded by CP000802_1_2601.
- a 1-acyl-2-lyso-phosphatidylethanolamine + H2O -> a carboxylate + sn-glycero-3-phosphoethanolamine + H+ in the cytosol. lysophospholipase L(2), encoded by (CP000802_1_4049) or (CP000802_1_0574).
- 7,8-dihydrofolate monoglutamate + NADPH + H+ -> 5,6,7,8-tetrahydrofolate + NADP+ in the cytosol. dihydrofolate reductase isozyme, encoded by (CP000802_1_1673) or (CP000802_1_0054).
- 2 ATP + 2 cob(II)alamin + a [reduced flavoprotein] + 2 H2O -> 2 adenosylcobalamin + 2 diphosphate + 2 phosphate + an [oxidized flavoprotein] + 2 H+ in the cytosol. putative cobalamin adenosyltransferase in ethanolamine utilization, encoded by CP000802_1_2577.
- D-cysteine -> hydrogen sulfide + 2-aminoprop-2-enoate in the cytosol. D-cysteine desulfhydrase, PLP-dependent, encoded by CP000802_1_2013.
- cis-vaccenyl acetate + H2O -> cis-vaccenyl alcohol + acetate + H+ in the cytosol. acetyl esterase, encoded by (CP000802_1_3611) or (CP000802_1_0553).
- 2,3-dihydroxybenzoate + an aryl-carrier protein + ATP -> a 2,3-dihydroxybenzoyl-[aryl-carrier protein] + AMP + diphosphate in the cytosol. 2,3-dihydroxybenzoate-AMP ligase component of enterobactin synthase multienzyme complex, encoded by CP000802_1_0644.
- 2,3-dihydroxybenzoate + a holo-[DhbB aryl-carrier protein] + ATP -> a 2,3-dihydroxybenzoyl-[DhbB aryl-carrier protein] + AMP + diphosphate in the cytosol. 2,3-dihydroxybenzoate-AMP ligase component of enterobactin synthase multienzyme complex, encoded by CP000802_1_0644.
- an apo [peptidyl-carrier protein] + coenzyme A -> adenosine 3',5'-bisphosphate + a holo [peptidyl-carrier protein] + H+ in the cytosol. holo-[acyl-carrier-protein] synthase 1, encoded by (CP000802_1_2709) or (CP000802_1_3677).
- acetyl-CoA + propane-1,3-diamine -> N-(3-aminopropyl)acetamide + coenzyme A + H+ in the cytosol. spermidine N1-acetyltransferase, encoded by CP000802_1_1649.
- trimethylamine N-oxide + 2 a reduced TorC protein + 3 H+ -> trimethylamine + 2 an oxidized TorC protein + H2O in the cytosol. trimethylamine N-oxide reductase system III, catalytic subunit, encoded by (CP000802_1_1103) or (CP000802_1_1961).
- trimethylamine N-oxide + 2 a reduced TorY protein + 3 H+ -> trimethylamine + 2 an oxidized TorY protein + H2O in the cytosol. trimethylamine N-oxide reductase system III, catalytic subunit, encoded by (CP000802_1_1103) or (CP000802_1_1961).
- carbamate + H2O + H+ <-> hydrogencarbonate + ammonium in the cytosol. putative carbamate kinase, encoded by (CP000802_1_3029) or (CP000802_1_0595) or (CP000802_1_0383).
- ammonium + ATP + hydrogencarbonate <-> carbamoyl phosphate + ADP + H2O + H+ in the cytosol. putative carbamate kinase, encoded by (CP000802_1_3029) or (CP000802_1_0595) or (CP000802_1_0383).
- cyanate + hydrogencarbonate + 3 H+ -> ammonium + 2 CO2 in the cytosol. cyanate aminohydrolase, encoded by CP000802_1_0405.
- a glycyl-[tRNAAla] + H2O -> glycine + a tRNAAla + H+ in the cytosol. D-tyr-tRNA(Tyr) deacylase, encoded by CP000802_1_4113.
- a D-tyrosyl-[tRNATyr] + H2O -> D-tyrosine + a tRNATyr + H+ in the cytosol. D-tyr-tRNA(Tyr) deacylase, encoded by CP000802_1_4113.
- a D-aspartyl-[tRNAasp] + H2O -> D-aspartate + tRNAasp + H+ in the cytosol. D-tyr-tRNA(Tyr) deacylase, encoded by CP000802_1_4113.
- a D-tryptophanyl-[tRNATrp] + H2O -> D-tryptophan + a tRNATrp + H+ in the cytosol. D-tyr-tRNA(Tyr) deacylase, encoded by CP000802_1_4113.
- p-nitrophenyl-β-D-galactoside + H2O -> 4-nitrophenol + Galactose + H+ in the cytosol. cryptic beta-D-galactosidase, alpha subunit, encoded by (CP000802_1_0408) or (CP000802_1_3256).
- an (S-diacyl-sn-glyceryl)-L-cysteinyl-[apolipoprotein] + an L-1-phosphatidylethanolamine -> an N-acyl-(S-diacyl-sn-glyceryl)-L-cysteinyl-[lipoprotein] + a 2-acyl-1-lyso-phosphatidylethanolamine + H+ in the cytosol. apolipoprotein N-acyltransferase, encoded by CP000802_1_0703.
- a 2-acyl-1-lyso-phosphatidylethanolamine + H2O -> a carboxylate + sn-glycero-3-phosphoethanolamine + H+ in the cytosol. lysophospholipase L(2), encoded by (CP000802_1_4049) or (CP000802_1_0574).
- a pectin + H2O -> H+ + a pectate + methanol in the cytosol. pectin methylesterase, encoded by CP000802_1_0823.
- methanol + hydrogen peroxide -> formaldehyde + 2 H2O in the cytosol. hydroperoxidase HPII(III) (catalase), encoded by (CP000802_1_4175) or (CP000802_1_1805).
- ATP + D-sedoheptulose -> ADP + D-sedoheptulose 1-phosphate + H+ in the cytosol. Fructokinase, encoded by CP000802_1_0461.
- iron(III)-enterobactin complex + 3 H2O + H+ -> iron(III)-[N-(2,3-dihydroxybenzoyl)-L-serine] complex + 2 N-(2,3-dihydroxybenzoyl)-L-serine in the cytosol. enterobactin/ferric enterobactin esterase, encoded by CP000802_1_0633.
- a [disulfide-bond carrier protein] with reduced L-cysteine residues [extracellular] + an [oxidized DsbB protein] [cytosol] -> a [disulfide-bond carrier protein] carrying a disulfide bond [extracellular] + a [reduced DsbB protein] [cytosol]. oxidoreductase that catalyzes reoxidation of DsbA protein disulfide isomerase I, encoded by CP000802_1_1282.
- 4-nitrocatecholsulfate + H2O -> sulfate + H+ + 4-nitrocatechol in the cytosol. putative sulfatase, encoded by CP000802_1_1576.
- an sn-glycero-3-phospho-N-(acyl)ethanolamine + H2O -> an N-acylethanolamine + sn-glycerol 3-phosphate + H+ in the cytosol. periplasmic glycerophosphodiester phosphodiesterase, encoded by (CP000802_1_3649) or (CP000802_1_2369).
- an N-acylphosphatidylethanolamine + H2O -> an N-acyl-2-acyl-1-lysophosphatidylethanolamine + a fatty acid + H+ in the cytosol. outer membrane phospholipase A, encoded by CP000802_1_4045.
- 3-deoxy-D-arabino-heptulosonate 7-phosphate -> 3-deoxy-D-arabino-heptulopyranuronate 7-phosphate in the cytosol. 3-dehydroquinate synthase, encoded by CP000802_1_3587.
- 3-deoxy-D-arabino-heptulopyranuronate 7-phosphate -> 3-dehydroquinate + phosphate in the cytosol. 3-dehydroquinate synthase, encoded by CP000802_1_3587.
- L-leucine <-> D-leucine in the cytosol. putative amino acid racemase, encoded by CP000802_1_3578.
- a 1-palmitoyl-2-acyl-phosphatidylserine + lipid A-core oligosaccharide (E. coli K-12 core type) -> a hepta-acylated core oligosaccharide lipid A (E. coli K-12 type) + a 2-acyl-1-lyso-phosphatidylserine in the cytosol. palmitoyl transferase for Lipid A, encoded by CP000802_1_0673.
- a 1-palmitoyl-2-acyl-phosphatidylethanolamine + lipid A-core oligosaccharide (E. coli K-12 core type) -> a hepta-acylated core oligosaccharide lipid A (E. coli K-12 type) + a 2-acyl-1-lyso-phosphatidylethanolamine in the cytosol. palmitoyl transferase for Lipid A, encoded by CP000802_1_0673.
- a 1-palmitoyl-2-acyl-phosphatidylglycerol + lipid A-core oligosaccharide (E. coli K-12 core type) -> a hepta-acylated core oligosaccharide lipid A (E. coli K-12 type) + a 2-acyl-1-lyso-phosphatidylglycerol in the cytosol. palmitoyl transferase for Lipid A, encoded by CP000802_1_0673.
- a 1-palmitoyl-2-acyl-sn-glycerol 3-phosphate + lipid A-core oligosaccharide (E. coli K-12 core type) -> a hepta-acylated core oligosaccharide lipid A (E. coli K-12 type) + a 2-acyl-sn-glycerol 3-phosphate in the cytosol. palmitoyl transferase for Lipid A, encoded by CP000802_1_0673.
- a 1-palmitoyl-2-acyl-sn-glycero-3-phosphocholine + α-D-Kdo-(2→4)-α-D-Kdo-(2→6)-lipid A (E. coli) -> a 2-acyl-sn-glycero-3-phosphocholine + hepta-acylated Kdo2 lipid A (E. coli) in the cytosol. palmitoyl transferase for Lipid A, encoded by CP000802_1_0673.
- a 2-acyl-sn-glycero-3-phosphocholine + H2O -> a carboxylate + sn-glycero-3-phosphocholine + H+ in the cytosol. lysophospholipase L(2), encoded by (CP000802_1_4049) or (CP000802_1_0574).
- 1,2-dipalmitoyl-phosphatidylserine + lipid IVA (E. coli) -> lipid IVB + 2-palmitoyl-sn-glycero-3-phosphoserine in the cytosol. palmitoyl transferase for Lipid A, encoded by CP000802_1_0673.
- 2 a menaquinol [cytosol] + 4 H+ [cytosol] + dioxygen [cytosol] -> 2 a menaquinone [cytosol] + 4 H+ [extracellular] + 2 H2O [cytosol]. cytochrome bd-II oxidase, encoded by (CP000802_1_1083) or (CP000802_1_1082).
- a (2E,4E)-2,4-dienoyl-CoA + NADPH + H+ -> a (2E)-2-enoyl-CoA + NADP+ in the cytosol. 2,4-dienoyl-CoA reductase, NADH and FMN-linked, encoded by CP000802_1_3261.
- a (2E,4Z)-2,4-dienoyl-CoA + NADPH + H+ -> a (2E)-2-enoyl-CoA + NADP+ in the cytosol. 2,4-dienoyl-CoA reductase, NADH and FMN-linked, encoded by CP000802_1_3261.
- a lyso-phospholipid + H2O -> a carboxylate + a glycerophosphodiester + H+ in the cytosol. lysophospholipase L(2), encoded by (CP000802_1_4049) or (CP000802_1_0574).
- ATP + a reduced thioredoxin -> dATP + an oxidized thioredoxin + H2O in the cytosol. anaerobic ribonucleoside-triphosphate reductase, encoded by CP000802_1_4491.
- GTP + a reduced thioredoxin -> dGTP + an oxidized thioredoxin + H2O in the cytosol. anaerobic ribonucleoside-triphosphate reductase, encoded by CP000802_1_4491.
- a purine base lesion in DNA + H2O -> a [DNA]-nucleotide-3'-phosphate + a 5'-phospho-[DNA] + 4-oxo-2-pentenal + a modified nucleobase in the cytosol. formamidopyrimidine/5-formyluracil/ 5-hydroxymethyluracil DNA glycosylase, encoded by CP000802_1_3846.
- a deoxyinosine in DNA + H2O -> a deoxyinosine-[DNA]-3'-hydroxyl + a 5'-phospho-[DNA] + H+ in the cytosol. endonuclease V, encoded by CP000802_1_4233.
- N-acetyl-β-D-glucosaminyl-(1 → 4)-N-acetyl-β-D-muramate + H2O -> N-acetyl-β-D-glucosamine + N-acetyl-D-muramate in the cytosol. beta N-acetyl-glucosaminidase, encoded by CP000802_1_1225.
- a holo-[hydroxymethylbilane synthase] + porphobilinogen -> a holo [hydroxymethylbilane synthase] ES intermediate + ammonium in the cytosol. hydroxymethylbilane synthase, encoded by CP000802_1_4026.
- a holo [hydroxymethylbilane synthase] ES intermediate + porphobilinogen -> a [hydroxymethylbilane synthase] ES2 intermediate + ammonium in the cytosol. hydroxymethylbilane synthase, encoded by CP000802_1_4026.
- FMNH2 + dioxygen -> FMN-N5-peroxide + 2 H+ in the cytosol. monooxygenase of the alternative pyrimidine degradation pathway, encoded by CP000802_1_1122.
- uracil + FMN-N5-peroxide -> (Z)-3-ureidoacrylate + FMN-N5-oxide in the cytosol. monooxygenase of the alternative pyrimidine degradation pathway, encoded by CP000802_1_1122.
- L-ornithine + succinyl-CoA -> N2-succinyl-L-ornithine + coenzyme A + H+ in the cytosol. ornithine N-succinyltransferase, encoded by CP000802_1_1822.